C_acetobutylicum (DriesClose/Validation-PaRMMoSaHN): CMP-legionaminate biosynthesis I
Organism: an organism or community that the file does not name
3 reactions and 2 genes.

1. L-glutamine:D-fructose-6-phosphate isomerase (deaminating) (rxn00555_c0), EC 2.6.1.16, 5.3.1.19
   L-Glutamine + D-fructose-6-phosphate ⇌ L-Glutamate + D-Glucosamine phosphate  (cytosol)
   Genes: BCPNCO_00925

2. L-glutamine:D-fructose-6-phosphate isomerase (deaminating) (rxn15064_c0), EC 2.6.1.16, 5.3.1.19
   L-Glutamine + 6-O-phosphonato-beta-D-fructofuranose ⇌ L-Glutamate + D-Glucosamine phosphate  (cytosol)
   Genes: BCPNCO_00925

3. D-Glucosamine 1-phosphate 1,6-phosphomutase (rxn01485_c0), EC 5.4.2.10
   D-Glucosamine1-phosphate ⇌ D-Glucosamine phosphate  (cytosol)
   Genes: BCPNCO_02660

Genes: BCPNCO_00925, BCPNCO_02660